filtered-Reactions.tbl (DriesClose/Validation-PaRMMoSaHN): glycerophosphodiester degradation
Organism: an organism or community that the file does not name
12 reactions and 4 genes.

reaction | equation | compartment | EC | gene rule | PMID
rxn00758_c0: sn-Glycero-3-phosphocholine glycerophosphohydrolase | H2O + Glycerophosphocholine → H+ + Glycerol-3-phosphate + Choline | cytosol | 3.1.4.2 | EABAIN_00250 or EABAIN_09335 or EABAIN_12800 | -
rxn05739_c0: glycerol-3-phosphate dehydrogenase (menaquinone 7) | Glycerol-3-phosphate + Menaquinone 7 → Glycerone-phosphate + mql7 | cytosol | 1.1.5.3 | EABAIN_06695 | -
rxn08556_c0: sn-glycerol 3-phosphate:ubiquinone-8 oxidoreductase | Glycerol-3-phosphate + Ubiquinone-8 → Glycerone-phosphate + Ubiquinol-8 | cytosol | 1.1.5.3 | EABAIN_06695 | -
rxn08557_c0: glycerol-3-phosphate dehydrogenase (menaquinone-8) | Glycerol-3-phosphate + Menaquinone 8 → Glycerone-phosphate + Menaquinol 8 | cytosol | 1.1.5.3 | EABAIN_06695 | -
rxn08558_c0: anaerobic glycerol-3-phosphate dehydrogenase | Glycerol-3-phosphate + 2-Demethylmenaquinone 8 → Glycerone-phosphate + 2-Demethylmenaquinol 8 | cytosol | 1.1.5.3 | EABAIN_06695 | -
rxn13709_c0: glycerol-3-phosphate dehydrogenase (methylmenaquinone 7) | Glycerol-3-phosphate + methylmenaquinone 7 → Glycerone-phosphate + methymenaquinol 7 | cytosol | 1.1.5.3 | EABAIN_06695 | -
rxn14017_c0: sn-glycerol 3-phosphate:ubiquinone oxidoreductase | Glycerol-3-phosphate + Q → Glycerone-phosphate + QH2 | cytosol | 1.1.5.3 | EABAIN_06695 | -
rxn14229_c0: sn-glycerol 3-phosphate:quinone oxidoreductase | Glycerol-3-phosphate + Chinone → Glycerone-phosphate + Quinol | cytosol | 1.1.5.3 | EABAIN_06695 | -
rxn00889_c0: 1-(sn-glycero-3-phospho)-1D-myo-inositol glycerophosphohydrolase | H2O + sn-glycero-3-Phospho-1-inositol → H+ + Glycerol-3-phosphate + L-Inositol | cytosol | 3.1.4.46 | EABAIN_00250 | -
rxn01073_c0: sn-Glycero-3-phosphoethanolamine glycerophosphohydrolase | H2O + Glycerophosphoethanolamine → H+ + Glycerol-3-phosphate + Aminoethanol | cytosol | 3.1.4.2 | EABAIN_00250 or EABAIN_09335 or EABAIN_12800 | -
rxn08668_c0: Glycerophosphodiester phosphodiesterase (Glycerophosphoserine) | H2O + Glycerophosphoserine → H+ + L-Serine + Glycerol-3-phosphate | cytosol | 3.1.4.46 | EABAIN_00250 | -
rxn08669_c0: Glycerophosphodiester phosphodiesterase (Glycerophosphoglycerol) | H2O + Glycerophosphoglycerol → H+ + Glycerol-3-phosphate + Glycerol | cytosol | 3.1.4.46 | EABAIN_00250 | -

Genes: EABAIN_00250, EABAIN_09335, EABAIN_12800, EABAIN_06695